Model Exported from COBRA Toolbox (hongzhonglu/yeast_GEM_multi_omics_analysis): Transport [c, m]
Organism: Saccharomyces cerevisiae S288C
111 reactions and 23 genes.

reaction | equation | compartment | EC | gene rule | PMID
3-hexaprenyl-4,5-dihydroxybenzoate transport | 3-hexaprenyl-4,5-dihydroxybenzoic acid (s_0212) <-> 3-hexaprenyl-4,5-dihydroxybenzoic acid (s_0213) | cytoplasm | - | - | -
ADP/ATP transporter | ADP (s_0394) + ATP (s_0437) <-> ADP (s_0397) + ATP (s_0434) | cytoplasm | - | PET9 [YBL030C] or AAC3 [YBR085W] or AAC1 [YMR056C] | -
coenzyme A transport | CoA (s_0529) -> CoA (s_0532) | cytoplasm | - | LEU5 [YHR002W] | -
CTP transport | CMP (s_0528) + CTP (s_0539) + H+ (s_0794) -> CMP (s_0526) + CTP (s_0541) + H+ (s_0799) | cytoplasm | - | RIM2 [YBR192W] | -
CTP/CMP antiport | CMP (s_0528) + CTP (s_0539) + 2 H+ (s_0794) -> CMP (s_0526) + CTP (s_0541) + 2 H+ (s_0799) | cytoplasm | - | RIM2 [YBR192W] | -
D-lactate transport | (R)-lactate (s_0025) + H+ (s_0794) -> (R)-lactate (s_0027) + H+ (s_0799) | cytoplasm | - | - | -
D-lactate/pyruvate antiport | (R)-lactate (s_0025) + pyruvate (s_1401) <-> (R)-lactate (s_0027) + pyruvate (s_1399) | cytoplasm | - | - | -
iron (II) transport | iron(2+) (s_0924) -> iron(2+) (s_0926) | cytoplasm | - | MRS3 [YJL133W] or MRS4 [YKR052C] | -
isopentenyl diphosphate transport | isopentenyl diphosphate (s_0943) <-> isopentenyl diphosphate (s_0945) | cytoplasm | - | - | -
L-glutamate transport | L-glutamate (s_0991) -> L-glutamate (s_0993) | cytoplasm | - | AGC1 [YPR021C] | -
malate transport | (S)-malate (s_0066) + phosphate (s_1326) -> (S)-malate (s_0068) + phosphate (s_1322) | cytoplasm | - | DIC1 [YLR348C] | -
NAD transport | NAD (s_1198) -> NAD (s_1200) | cytoplasm | - | YEA6 [YEL006W] or YIA6 [YIL006W] | -
NAD transport | dAMP (s_0585) + NAD (s_1198) -> dAMP (s_0584) + NAD (s_1200) | cytoplasm | - | YIA6 [YIL006W] | -
NAD transport | AMP (s_0424) + NAD (s_1198) -> AMP (s_0423) + NAD (s_1200) | cytoplasm | - | YIA6 [YIL006W] | -
NAD transport | dGMP (s_0616) + NAD (s_1198) -> dGMP (s_0615) + NAD (s_1200) | cytoplasm | - | YIA6 [YIL006W] | -
ornithine transport | H+ (s_0794) + ornithine (s_1268) -> H+ (s_0799) + ornithine (s_1266) | cytoplasm | - | ORT1 [YOR130C] | -
pentaprenyl diphosphate transport | pentaprenyl diphosphate (s_1311) <-> pentaprenyl diphosphate (s_1313) | cytoplasm | - | - | -
phosphate transport | H+ (s_0794) + phosphate (s_1322) -> H+ (s_0799) + phosphate (s_1326) | cytoplasm | - | PIC2 [YER053C] or MIR1 [YJR077C] | -
succinate transport | phosphate (s_1326) + succinate (s_1458) -> phosphate (s_1322) + succinate (s_1460) | cytoplasm | - | DIC1 [YLR348C] | -
succinate-fumarate transport | fumarate (s_0727) + succinate (s_1458) -> fumarate (s_0725) + succinate (s_1460) | cytoplasm | - | SFC1 [YJR095W] | -
thiamine diphosphate transport | TDP (s_1475) -> TDP (s_1477) | cytoplasm | - | TPC1 [YGR096W] | -
UTP transport | FMN (s_0716) + H+ (s_0794) + UMP (s_1547) + UTP (s_1559) -> FMN (s_0714) + H+ (s_0799) + UMP (s_1545) + UTP (s_1560) | cytoplasm | - | RIM2 [YBR192W] | -
UTP/UMP antiport | 2 H+ (s_0794) + UMP (s_1547) + UTP (s_1559) -> 2 H+ (s_0799) + UMP (s_1545) + UTP (s_1560) | cytoplasm | - | RIM2 [YBR192W] | -
2-dehydro-3-deoxy-D-arabino-heptonate7-phohsphate transport | 7-phospho-2-dehydro-3-deoxy-D-arabino-heptonic acid (s_0349) <-> 7-phospho-2-dehydro-3-deoxy-D-arabino-heptonic acid (s_0350) | cytoplasm | - | - | -
2-dehydropantoate transport | 2-dehydropantoate (s_0149) <-> 2-dehydropantoate (s_0150) | cytoplasm | - | - | -
2-isopropylmalate transport | 2-isopropylmalate (s_0162) <-> 2-isopropylmalate (s_0164) | cytoplasm | - | OAC1 [YKL120W] | -
2-methyl-1-butanol transport | 2-methylbutanol (s_0169) <-> 2-methylbutanol (s_0171) | cytoplasm | - | - | -
2-methylbutanal transport | 2-methylbutanal (s_0166) <-> 2-methylbutanal (s_0168) | cytoplasm | - | - | -
2-methylpropanal transport | isobutyraldehyde (s_0937) <-> isobutyraldehyde (s_0939) | cytoplasm | - | - | -
2-oxobutanoate transporter | 2-oxobutanoate (s_0178) <-> 2-oxobutanoate (s_0179) | cytoplasm | - | AQR1 [YNL065W] or JEN1 [YKL217W] | -
2-phenylethanol transport | 2-phenylethanol (s_0187) <-> 2-phenylethanol (s_0185) | cytoplasm | - | - | -
3-carboxy-4-methyl-2-oxopentanoate transport | (2S)-2-isopropyl-3-oxosuccinate (s_0010) <-> (2S)-2-isopropyl-3-oxosuccinate (s_0011) | cytoplasm | - | - | -
3-methyl-2-oxopentanoate transport | (S)-3-methyl-2-oxopentanoate (s_0056) <-> (S)-3-methyl-2-oxopentanoate (s_0060) | cytoplasm | - | - | -
3-methylbutanal transport | 3-methylbutanal (s_0234) <-> 3-methylbutanal (s_0236) | cytoplasm | - | - | -
3-octaprenyl-4-hydroxybenzoate transport | 3-hexaprenyl-4-hydroxybenzoic acid (s_0215) <-> 3-hexaprenyl-4-hydroxybenzoic acid (s_0216) | cytoplasm | - | - | -
4-aminobenzoate transport | 4-aminobenzoate (s_0271) <-> 4-aminobenzoate (s_0273) | cytoplasm | - | - | -
4-aminobutanal transport | 4-aminobutanal (s_0274) <-> 4-aminobutanal (s_0275) | cytoplasm | - | - | -
4-aminobutyrate transport | gamma-aminobutyrate (s_0734) <-> gamma-aminobutyrate (s_0738) | cytoplasm | - | - | -
4-hydroxy-2-oxoglutarate transport | 4-hydroxy-2-oxoglutarate (s_0282) <-> 4-hydroxy-2-oxoglutarate (s_0283) | cytoplasm | - | - | -
4-hydroxybenzoate transport | 4-hydroxybenzoate (s_0286) <-> 4-hydroxybenzoate (s_0287) | cytoplasm | - | - | -
5-aminolevulinate transport | 5-aminolevulinate (s_0315) <-> 5-aminolevulinate (s_0317) | cytoplasm | - | - | -
acetaldehyde transport | acetaldehyde (s_0361) <-> acetaldehyde (s_0359) | cytoplasm | - | - | -
adenine transport | adenine (s_0383) <-> adenine (s_0385) | cytoplasm | - | - | -
asparagine transport | L-asparagine (s_0969) -> L-asparagine (s_0971) | cytoplasm | - | GNP1 [YDR508C] | -
CO2 transport | CO2 (s_0456) <-> CO2 (s_0460) | cytoplasm | - | - | -
D-erythrose 4-phosphate transport | D-erythrose 4-phosphate (s_0551) <-> D-erythrose 4-phosphate (s_0552) | cytoplasm | - | - | -
dhnpt transport | 7,8-dihydroneopterin (s_0343) <-> 7,8-dihydroneopterin (s_0344) | cytoplasm | - | - | -
dihydrofolate transport | dihydrofolic acid (s_0625) <-> dihydrofolic acid (s_0626) | cytoplasm | - | - | -
dihydropteroate transport | 7,8-dihydropteroate (s_0347) <-> 7,8-dihydropteroate (s_0348) | cytoplasm | - | - | -
dihydroxyacetone phosphate transport | dihydroxyacetone phosphate (s_0632) <-> dihydroxyacetone phosphate (s_0629) | cytoplasm | - | - | -
ethanol transport, mitochondrial | ethanol (s_0680) <-> ethanol (s_0682) | cytoplasm | - | - | -
farnesyl diphosphate transport | farnesyl diphosphate (s_0190) <-> farnesyl diphosphate (s_0191) | cytoplasm | - | - | -
formate transport | formate (s_0724) -> formate (s_0722) | cytoplasm | - | - | -
glycerol-3-phosphate shuttle | glycerol 3-phosphate (s_0767) <-> glycerol 3-phosphate (s_0770) | cytoplasm | - | - | -
glycine transport | L-glycine (s_1003) <-> L-glycine (s_1005) | cytoplasm | - | YMC1 [YPR058W] | -
glycoaldehyde transport | glycolaldehyde (s_0775) <-> glycolaldehyde (s_0777) | cytoplasm | - | - | -
guanine transport | guanine (s_0787) <-> guanine (s_0789) | cytoplasm | - | - | -
guanosine transport | guanosine (s_0790) -> guanosine (s_0792) | cytoplasm | - | - | -
hydroxymethylglutaryl-CoA transport | 3-hydroxy-3-methylglutaryl-CoA (s_0218) <-> 3-hydroxy-3-methylglutaryl-CoA (s_0221) | cytoplasm | - | - | -
indole-3-acetaldehyde transport | indol-3-ylacetaldehyde (s_0850) <-> indol-3-ylacetaldehyde (s_0852) | cytoplasm | - | - | -
indole-3-acetate transport | indole-3-acetate (s_0853) <-> indole-3-acetate (s_0854) | cytoplasm | - | - | -
isoamyl alcohol transport | isoamylol (s_0929) <-> isoamylol (s_0931) | cytoplasm | - | - | -
isobutyl alcohol transport | isobutanol (s_0932) <-> isobutanol (s_0934) | cytoplasm | - | - | -
L-alanine transport | L-alanine (s_0957) -> L-alanine (s_0955) | cytoplasm | - | - | -
L-erythro-4-hydroxyglutamate transport | erythro-4-hydroxy-L-glutamic acid (s_0677) <-> erythro-4-hydroxy-L-glutamic acid (s_0678) | cytoplasm | - | - | -
L-isoleucine transport | L-isoleucine (s_1018) -> L-isoleucine (s_1016) | cytoplasm | - | - | -
L-proline transport | L-proline (s_1035) <-> L-proline (s_1037) | cytoplasm | - | - | -
methionine transport | L-methionine (s_1031) -> L-methionine (s_1029) | cytoplasm | - | GNP1 [YDR508C] | -
NH3 transport | ammonium (s_0419) <-> ammonium (s_0421) | cytoplasm | - | - | -
O2 transport | oxygen (s_1275) <-> oxygen (s_1278) | cytoplasm | - | - | -
panthetheine 4'-phosphate transport | pantetheine 4'-phosphate (s_1307) <-> pantetheine 4'-phosphate (s_1308) | cytoplasm | - | - | -
phenylacetaldehyde transport | phenylacetaldehyde (s_1318) <-> phenylacetaldehyde (s_1320) | cytoplasm | - | - | -
phenylalanine transport | L-phenylalanine (s_1032) -> L-phenylalanine (s_1034) | cytoplasm | - | - | -
protoporphyrinogen IX transport | protoporphyrinogen (s_1384) <-> protoporphyrinogen (s_1385) | cytoplasm | - | - | -
PRPP transport | PRPP (s_1386) <-> PRPP (s_1387) | cytoplasm | - | - | -
pyrophosphate transport | diphosphate (s_0633) <-> diphosphate (s_0636) | cytoplasm | - | - | -
quinolinate transport | quinolinate (s_1403) <-> quinolinate (s_1404) | cytoplasm | - | - | -
riboflavin transport | riboflavin (s_1405) -> riboflavin (s_1407) | cytoplasm | - | - | -
S-adenosyl-L-homocysteine transport | S-adenosyl-L-homocysteine (s_1413) <-> S-adenosyl-L-homocysteine (s_1415) | cytoplasm | - | - | -
serine transport | L-serine (s_1039) <-> L-serine (s_1042) | cytoplasm | - | GNP1 [YDR508C] | -
threonine transport | L-threonine (s_1045) -> L-threonine (s_1047) | cytoplasm | - | GNP1 [YDR508C] | -
tryptophan transport | L-tryptophan (s_1048) -> L-tryptophan (s_1050) | cytoplasm | - | - | -
tryptophol transport | tryptophol (s_1529) <-> tryptophol (s_1531) | cytoplasm | - | - | -
tyrosine transport | L-tyrosine (s_1051) -> L-tyrosine (s_1053) | cytoplasm | - | - | -
valine transport | L-valine (s_1056) <-> L-valine (s_1058) | cytoplasm | - | - | -
water diffusion | H2O (s_0803) <-> H2O (s_0807) | cytoplasm | - | - | -
proton leak | H+ (s_0794) -> H+ (s_0799) | cytoplasm | - | - | -
heme a transport | heme a (s_0811) <-> heme a (s_3714) | cytoplasm | - | - | -
N-acetyl-L-glutamate transport | N-acetyl-L-glutamate (s_4173) <-> N-acetyl-L-glutamate (s_1192) | cytoplasm | - | - | -
nicotinate transport | H+ (s_0794) + nicotinate (s_1219) <-> H+ (s_0799) + nicotinate (s_1221) | cytoplasm | - | - | -
propionyl-CoA transport | ATP + H2O + propionyl-CoA -> ADP + H+ + phosphate + propionyl-CoA | cytoplasm | - | - | -
oleate transport | oleate (s_1260) <-> oleate (s_3677) | cytoplasm | - | - | -
L-glutamine transport | L-glutamine (s_0999) <-> L-glutamine (s_3755) | cytoplasm | - | - | -
O-acetyl-L-serine transport | O-acetyl-L-serine (s_1234) <-> O-acetyl-L-serine (s_3905) | cytoplasm | - | - | -
hydrogen sulfide transport | hydrogen sulfide (s_0841) <-> hydrogen sulfide (s_3906) | cytoplasm | - | - | -
L-cysteinylglycine transport | H+ (s_0794) + L-cysteinylglycine (s_0983) <-> H+ (s_0799) + L-cysteinylglycine (s_3925) | cytoplasm | - | - | -
thiosulfate transport | thiosulfate (s_4113) <-> thiosulfate (s_4010) | cytoplasm | - | - | -
sulphite transport | sulphite (s_1469) <-> sulphite (s_4011) | cytoplasm | - | - | -
ethyl hexanoate transport, mitochondrial | ethyl hexanoate (s_4212) <-> ethyl hexanoate (s_4221) | cytoplasm | - | - | -
ethyl octanoate transport, mitochondrial | ethyl octanoate (s_4214) <-> ethyl octanoate (s_4222) | cytoplasm | - | - | -
ethyl butanoate transport, mitochondrial | ethyl butanoate (s_4216) <-> ethyl butanoate (s_4223) | cytoplasm | - | - | -
hexyl acetate transport, mitochondrial | hexyl acetate (s_4218) -> hexyl acetate (s_4224) | cytoplasm | - | - | -
ethyl decanoate transport, mitochondrial | ethyl decanoate (s_4220) -> ethyl decanoate (s_4225) | cytoplasm | - | - | -
ethyl acetate transport, mitochondrial | ethyl acetate (s_4231) -> ethyl acetate (s_0685) | cytoplasm | - | - | -
1-propyl alcohol transport, mitochondrial | propanol (s_4235) <-> propanol (s_4233) | cytoplasm | - | - | -
methionol transport, mitochondrial | methionol (s_4241) <-> methionol (s_4239) | cytoplasm | - | - | -
tyrosol transport, mitochondrial | tyrosol (s_4247) <-> tyrosol (s_4245) | cytoplasm | - | - | -
ethyl propionate transport, mitochondrial | ethyl propionate (s_4253) <-> ethyl propionate (s_4261) | cytoplasm | - | - | -
polyphosphate transport, c-m | H+ (s_0794) + polyphosphate (s_4018) <-> H+ (s_0799) + polyphosphate (s_4291) | cytoplasm | - | - | -
2-oxoadipate and 2-oxoglutarate transport | 2-oxoadipic acid (s_0177) + 2-oxoglutarate (s_0180) <-> 2-oxoadipic acid (s_0176) + 2-oxoglutarate (s_0182) | cytoplasm | - | ODC2 [YOR222W] or ODC1 [YPL134C] | -
oxoglutarate/malate exchange | (S)-malate (s_0066) + 2-oxoglutarate (s_0182) -> (S)-malate (s_0068) + 2-oxoglutarate (s_0180) | cytoplasm | - | ODC2 [YOR222W] or ODC1 [YPL134C] | -

Genes: ODC2, ODC1, PET9, AAC3, AAC1, LEU5, RIM2, MRS3, MRS4, AGC1, DIC1, YEA6, YIA6, ORT1, PIC2, MIR1, SFC1, TPC1, OAC1, AQR1, JEN1, GNP1, YMC1